One subsystem of iAF1260 (SergioPachonDotor/OptKnock-Threonine_Prod), a genome-scale metabolic model of an organism or community that the file does not name: 8 reactions.
The model file names no subsystems; reactions are grouped by the subsystem or pathway that their identifiers have in BiGG, VMH, KEGG or MetaCyc, so a group may be only a fragment of its pathway.

reaction | equation | compartment | EC | gene rule | PMID
Isocitrate lyase | Isocitrate → Glyoxylate + Succinate | cytosol | 4.1.3.1 | - | -
Malate synthase | Acetyl-CoA + Glyoxylate + H2O → CoA + H+ + L-Malate | cytosol | 2.3.3.9 | - | -
Malic enzyme (NAD) | L-Malate + NAD+ → CO2 + NADH + Pyruvate | cytosol | 1.1.1.38, 1.1.1.39 | - | -
Malic enzyme (NADP) | L-Malate + NADP+ → CO2 + NADPH + Pyruvate | cytosol | 1.1.1.40 | - | -
Inorganic diphosphatase | H2O + Diphosphate → H+ + 2 Phosphate | cytosol | 3.6.1.1 | - | -
Inorganic triphosphatase | H2O + Inorganic triphosphate → H+ + Phosphate + Diphosphate | cytosol | 3.6.1.25 | - | -
Phosphoenolpyruvate carboxylase | CO2 + H2O + Phosphoenolpyruvate → H+ + Oxaloacetate + Phosphate | cytosol | 4.1.1.31 | - | -
Phosphoenolpyruvate carboxykinase | ATP + Oxaloacetate → ADP + CO2 + Phosphoenolpyruvate | cytosol | 4.1.1.49 | - | -

Subsystem: Anaplerotic Reactions